Toluene degradation - Shewanella sp. MR-4
KEGG pathway she00623
Organism: Shewanella sp. MR-4 (Prokaryotes > Bacteria > other Gammaproteobacteria > Shewanella)
Projected from a reference pathway through KEGG orthologs, so not all of it need apply to this organism.
Class: Metabolism > Xenobiotics biodegradation and metabolism

[Reactions]
- 3-Chloro-2-methyldienelactone => 3-Chloro-2-methylmaleylacetate. 3-Chloro-2-methyldienelactone + H2O <=> 3-Chloro-2-methylmaleylacetate (R09220, EC 3.1.1.45). Catalysed by carboxymethylenebutenolidase: Shewmr4_0833, Shewmr4_0806.
- 2-Chloro-5-methyl-cis-dienelactone => 2-Chloro-5-methylmaleylacetate. 2-Chloro-5-methyl-cis-dienelactone + H2O <=> 2-Chloro-5-methylmaleylacetate (R09222, EC 3.1.1.45). Catalysed by carboxymethylenebutenolidase: Shewmr4_0833, Shewmr4_0806.
